One subsystem of Model Exported from COBRA Toolbox (hongzhonglu/yeast_GEM_multi_omics_analysis), a genome-scale metabolic model of Saccharomyces cerevisiae S288C: 23 reactions and 20 genes.

reaction | equation | compartment | EC | gene rule | PMID
aspartate kinase | ATP + L-aspartate -> 4-phospho-L-aspartate + ADP | cytoplasm | - | HOM3 | -
aspartate-semialdehyde dehydrogenase | 4-phospho-L-aspartate + H+ + NADPH -> L-aspartate 4-semialdehyde + NADP(+) + phosphate | cytoplasm | - | HOM2 | -
homoserine dehydrogenase (NADH) | H+ + L-aspartate 4-semialdehyde + NADH -> L-homoserine + NAD | cytoplasm | - | HOM6 | -
homoserine kinase | ATP + L-homoserine -> ADP + H+ + O-phospho-L-homoserine | cytoplasm | - | THR1 | -
threonine synthase | H2O + O-phospho-L-homoserine -> L-threonine + phosphate | cytoplasm | - | THR4 | -
L-threonine deaminase | L-threonine -> 2-oxobutanoate + ammonium | cytoplasm | - | CHA1 | -
L-allo-threonine dehydrogenase | L-allothreonine + NADP(+) <-> H+ + L-2-amino-3-oxobutanoate + NADPH | cytoplasm | - | ORA1 | -
glycine C-acetyltransferase | coenzyme A + L-2-amino-3-oxobutanoate -> acetyl-CoA + L-glycine | cytoplasm | - | - | -
glycine hydroxymethyltransferase | L-serine + THF <-> 5,10-methylenetetrahydrofolate + H2O + L-glycine | cytoplasm | - | SHM2 | -
L-2-amino-3-oxobutanoate decarboxylation (spontaneous) | H+ + L-2-amino-3-oxobutanoate -> aminoacetone + carbon dioxide | cytoplasm | - | - | -
Aminoacetone:oxygen oxidoreductase(deaminating)(flavin-containing) | aminoacetone + H2O + oxygen -> ammonium + hydrogen peroxide + methylglyoxal | cytoplasm | - | - | -
L-serine dehydrogenase | L-serine + NADP(+) -> H+ + L-alpha-formylglycine + NADPH | cytoplasm | - | ORA1 | -
glycine hydroxymethyltransferase | L-serine + THF <-> 5,10-methylenetetrahydrofolate + H2O + L-glycine | cytoplasm | - | SHM1 | -
glycine cleavage system | L-glycine + NAD + THF -> 5,10-methylenetetrahydrofolate + ammonium + carbon dioxide + NADH | cytoplasm | - | GCV3 and GCV1 and LPD1 and GCV2 | -
glycine-cleavage complex (lipoamide) | dihydrolipoamide + NAD -> H+ + lipoamide + NADH | cytoplasm | - | (GCV3 and GCV1 and LPD1 and GCV2) or (KGD2 and LPD1 and KGD1) | -
L-threonine deaminase | L-threonine -> 2-oxobutanoate + ammonium | cytoplasm | - | ILV1 | -
phosphoglycerate dehydrogenase | 3-phosphonato-D-glycerate(3-) + NAD -> 3-phospho-hydroxypyruvate + H+ + NADH | cytoplasm | - | SER3 or SER33 | -
phosphoserine transaminase | 3-phospho-hydroxypyruvate + L-glutamate -> 2-oxoglutarate + 3-phospho-serine | cytoplasm | - | SER1 | -
phosphoglycerate dehydrogenase | NAD + 2-hydroxyglutarate <-> 2-oxoglutarate + H+ + NADH | cytoplasm | - | SER33 or SER3 | -
phosphoserine phosphatase (L-serine) | 3-phospho-serine + H2O -> L-serine + phosphate | cytoplasm | - | SER2 | -
L-serine deaminase | L-serine -> ammonium + pyruvate | cytoplasm | - | CHA1 | -
acid phosphatase / phosphotransferase | H2O + O-phospho-L-threonine -> L-threonine + phosphate | cytoplasm | - | - | -
D-O-Phosphoserine phosphohydrolase | H2O + O-phosphonatooxy-D-serine(2-) <-> phosphate + D-Serine | cytoplasm | - | - | -

Genes: HOM3, HOM2, GCV3, GCV1, LPD1, GCV2, SHM2, SHM1, KGD2, KGD1, HOM6, THR1, ORA1, CHA1, ILV1, SER3, SER33, SER2, SER1, THR4

Subsystem: Glycine, serine and threonine metabolism